Pathway: Microbial metabolism in diverse environments - Gibbsiella quercinecans (part 1 of 2)
KEGG pathway gqu01120
Organism: Gibbsiella quercinecans (Prokaryotes > Bacteria > Enterobacteria > Gibbsiella)
Derived from the reference map by orthology, which does not show that the pathway is active here.
Class: Pathway map

Pentose phosphate pathway (Pentose phosphate cycle) (module M00004, complete in this genome)
(1) beta-D-Glucose 6-phosphate <=> D-Glucono-1,5-lactone 6-phosphate. beta-D-Glucose 6-phosphate + NADP+ <=> D-Glucono-1,5-lactone 6-phosphate + NADPH + H+ (R02736, EC 1.1.1.363, 1.1.1.49). Catalysed by glucose-6-phosphate 1-dehydrogenase: AWC35_00405. Alternatively: beta-D-Glucose 6-phosphate + NAD+ <=> D-Glucono-1,5-lactone 6-phosphate + NADH + H+ (R10907, EC 1.1.1.363, 1.1.1.388). Catalysed by glucose-6-phosphate 1-dehydrogenase: AWC35_00405; NAD+ dependent glucose-6-phosphate dehydrogenase: AWC35_10960.
(2) D-Glucono-1,5-lactone 6-phosphate <=> 6-Phospho-D-gluconate. D-Glucono-1,5-lactone 6-phosphate + H2O <=> 6-Phospho-D-gluconate (R02035, EC 3.1.1.31). Catalysed by 6-phosphogluconolactonase: AWC35_05190, AWC35_14695.
(3) 6-Phospho-D-gluconate <=> D-Ribulose 5-phosphate. 6-Phospho-D-gluconate + NADP+ <=> D-Ribulose 5-phosphate + CO2 + NADPH + H+ (R01528, EC 1.1.1.44). Catalysed by 6-phosphogluconate dehydrogenase: AWC35_04120. Alternatively: 6-Phospho-D-gluconate + NAD+ <=> D-Ribulose 5-phosphate + CO2 + NADH + H+ (R10221, EC 1.1.1.343). Catalysed by 6-phosphogluconate dehydrogenase: AWC35_04120.
(4) D-Ribulose 5-phosphate <=> D-Xylulose 5-phosphate (R01529, EC 5.1.3.1). Catalysed by ribulose-phosphate 3-epimerase: AWC35_12855.
(5) From the product of step 3: D-Ribulose 5-phosphate <=> D-Ribose 5-phosphate. D-Ribose 5-phosphate <=> D-Ribulose 5-phosphate (R01056, EC 5.3.1.6). Catalysed by ribose 5-phosphate isomerase A: AWC35_16160; ribose 5-phosphate isomerase B: AWC35_06880, AWC35_18670.
(6) D-Ribose 5-phosphate + D-Xylulose 5-phosphate <=> Sedoheptulose 7-phosphate + D-Glyceraldehyde 3-phosphate. Sedoheptulose 7-phosphate + D-Glyceraldehyde 3-phosphate <=> D-Ribose 5-phosphate + D-Xylulose 5-phosphate (R01641, EC 2.2.1.1). Catalysed by transketolase: AWC35_02100, AWC35_02105, AWC35_16100, AWC35_18660, AWC35_18705, AWC35_19685, AWC35_19690.
(7) Sedoheptulose 7-phosphate + D-Glyceraldehyde 3-phosphate <=> D-Erythrose 4-phosphate + D-Fructose 6-phosphate (R08575, EC 2.2.1.2). Catalysed by transaldolase: AWC35_08825, AWC35_12625, AWC35_18665, AWC35_18710.
(8) D-Erythrose 4-phosphate + D-Xylulose 5-phosphate <=> D-Fructose 6-phosphate + D-Glyceraldehyde 3-phosphate. D-Fructose 6-phosphate + D-Glyceraldehyde 3-phosphate <=> D-Erythrose 4-phosphate + D-Xylulose 5-phosphate (R01067, EC 2.2.1.1). Catalysed by transketolase: AWC35_02100, AWC35_02105, AWC35_16100, AWC35_18660, AWC35_18705, AWC35_19685, AWC35_19690.
(9) D-Fructose 6-phosphate <=> alpha-D-Glucose 6-phosphate. alpha-D-Glucose 6-phosphate <=> D-Fructose 6-phosphate (R13199, EC 5.3.1.9). Catalysed by glucose-6-phosphate isomerase: pgi (AWC35_13490).
(10) alpha-D-Glucose 6-phosphate <=> beta-D-Glucose 6-phosphate (R02739, EC 5.1.3.15, 5.3.1.9). Catalysed by glucose-6-phosphate 1-epimerase: AWC35_00155; glucose-6-phosphate isomerase: pgi.

Nicotinate degradation, nicotinate => fumarate (module M00622, complete in this genome)
(1) Nicotinate <=> 6-Hydroxynicotinate. Nicotinate + H2O + 2 Ferricytochrome <=> 6-Hydroxynicotinate + 2 Ferrocytochrome + 2 H+ (R09473, EC 1.17.2.1). Catalysed by nicotinate dehydrogenase subunit A: AWC35_02965; nicotinate dehydrogenase subunit B: AWC35_02960.
(2) 6-Hydroxynicotinate <=> 2,5-Dihydroxypyridine. 6-Hydroxynicotinate + NADH + Oxygen + H+ <=> 2,5-Dihydroxypyridine + NAD+ + CO2 + H2O (R08764, EC 1.14.13.114). Catalysed by 6-hydroxynicotinate 3-monooxygenase: AWC35_02980.
(3) 2,5-Dihydroxypyridine <=> N-Formylmaleamic acid. 2,5-Dihydroxypyridine + Oxygen <=> N-Formylmaleamic acid (R09125, EC 1.13.11.9). Catalysed by 2,5-dihydroxypyridine 5,6-dioxygenase: AWC35_02975.
(4) N-Formylmaleamic acid <=> Maleamate. N-Formylmaleamic acid + H2O <=> Maleamate + Formate (R09126, EC 3.5.1.106). Catalysed by N-formylmaleamate deformylase: AWC35_02985.
(5) Maleamate <=> Maleic acid. Maleic acid + Ammonia <=> Maleamate + H2O (R03540, EC 3.5.1.107). Catalysed by maleamate amidohydrolase: AWC35_02990.
(6) Maleic acid <=> Fumarate (R01087, EC 5.2.1.1). Catalysed by maleate isomerase: AWC35_01795.

Entner-Doudoroff pathway, glucose-6P => glyceraldehyde-3P + pyruvate (module M00008, complete in this genome)
(1) beta-D-Glucose 6-phosphate <=> D-Glucono-1,5-lactone 6-phosphate. Reaction R02736 (AWC35_00405), as in step 1 of module M00004.
(2) D-Glucono-1,5-lactone 6-phosphate <=> 6-Phospho-D-gluconate. Reaction R02035 (AWC35_05190, AWC35_14695), as in step 2 of module M00004.
(3) 6-Phospho-D-gluconate <=> 2-Dehydro-3-deoxy-6-phospho-D-gluconate. 6-Phospho-D-gluconate <=> 2-Dehydro-3-deoxy-6-phospho-D-gluconate + H2O (R02036, EC 4.2.1.12). Catalysed by phosphogluconate dehydratase: AWC35_13420.
(4) 2-Dehydro-3-deoxy-6-phospho-D-gluconate <=> D-Glyceraldehyde 3-phosphate + Pyruvate (R05605, EC 4.1.2.14). Catalysed by 2-dehydro-3-deoxyphosphogluconate aldolase / (4S)-4-hydroxy-2-oxoglutarate aldolase: AWC35_00400, AWC35_13415.

Assimilatory sulfate reduction, sulfate => H2S (module M00176, complete in this genome)
(1) Sulfate <=> Adenylyl sulfate. ATP + Sulfate <=> Diphosphate + Adenylyl sulfate (R00529, EC 2.7.7.4). Catalysed by sulfate adenylyltransferase subunit 1: cysN (AWC35_08310); sulfate adenylyltransferase subunit 2: AWC35_08315.
(2) Adenylyl sulfate <=> 3'-Phosphoadenylyl sulfate. ATP + Adenylyl sulfate <=> ADP + 3'-Phosphoadenylyl sulfate (R00509, EC 2.7.1.25). Catalysed by adenylylsulfate kinase: AWC35_08305.
(3) 3'-Phosphoadenylyl sulfate <=> Sulfite. Thioredoxin + 3'-Phosphoadenylyl sulfate <=> Thioredoxin disulfide + Sulfite + Adenosine 3',5'-bisphosphate (R02021, EC 1.8.4.8). Catalysed by phosphoadenosine phosphosulfate reductase: AWC35_08330.
(4) Sulfite <=> Hydrogen sulfide. Hydrogen sulfide + 3 NADP+ + 3 H2O <=> Sulfite + 3 NADPH + 3 H+ (R00858, EC 1.8.1.2). Catalysed by sulfite reductase (NADPH) flavoprotein alpha-component: AWC35_07050, cysJ (AWC35_08340), AWC35_15585; sulfite reductase (NADPH) hemoprotein beta-component: AWC35_08335.

Ascorbate degradation, ascorbate => D-xylulose-5P (module M00550, complete in this genome)
(1) Ascorbate <=> L-Ascorbate 6-phosphate. Protein N(pi)-phospho-L-histidine + Ascorbate <=> Protein histidine + L-Ascorbate 6-phosphate (R07671, EC 2.7.1.194). Catalysed by ascorbate PTS system EIIA or EIIAB component: AWC35_09550, cmtB (AWC35_11105), AWC35_12525, AWC35_19670; ascorbate PTS system EIIB component: AWC35_09535, AWC35_11100, AWC35_12520, AWC35_19675; ascorbate PTS system EIIC component: AWC35_09540, AWC35_11095, AWC35_12515, AWC35_19680.
(2) L-Ascorbate 6-phosphate <=> 3-Dehydro-L-gulonate 6-phosphate. Reaction R07677. No gene is listed for this step.
(3) 3-Dehydro-L-gulonate 6-phosphate <=> L-Xylulose 5-phosphate. 3-Dehydro-L-gulonate 6-phosphate + H+ <=> L-Xylulose 5-phosphate + CO2 (R07125, EC 4.1.1.85). Catalysed by 3-dehydro-L-gulonate-6-phosphate decarboxylase: ulaD (AWC35_12530).
(4) L-Xylulose 5-phosphate <=> L-Ribulose 5-phosphate. L-Ribulose 5-phosphate <=> L-Xylulose 5-phosphate (R03244, EC 5.1.3.22). Catalysed by L-ribulose-5-phosphate 3-epimerase: AWC35_12535.
(5) L-Ribulose 5-phosphate <=> D-Xylulose 5-phosphate (R05850, EC 5.1.3.4). Catalysed by L-ribulose-5-phosphate 4-epimerase: araD (AWC35_05655), araD (AWC35_12540).

Dissimilatory nitrate reduction, nitrate => ammonia (module M00530, complete in this genome)
(1) Nitrate => Nitrite. Nitrite + Acceptor + H2O <=> Nitrate + Reduced acceptor (R00798, EC 1.7.99.-). Catalysed by nitrate reductase / nitrite oxidoreductase, alpha subunit: narZ (AWC35_22260); nitrate reductase / nitrite oxidoreductase, beta subunit: narH (AWC35_22265); nitrate reductase gamma subunit: narI (AWC35_22275); nitrate reductase (cytochrome): AWC35_18640; nitrate reductase (cytochrome), electron transfer subunit: napB (AWC35_18645). Alternatively: Nitrate + Hydroquinone <=> Nitrite + Quinone + H2O (R09497, EC 1.7.5.1). Catalysed by nitrate reductase / nitrite oxidoreductase, alpha subunit: narZ; nitrate reductase / nitrite oxidoreductase, beta subunit: narH; nitrate reductase gamma subunit: narI. Alternatively: 2 Ferrocytochrome + Nitrate <=> 2 Ferricytochrome + Nitrite + H2O (R03071, EC 1.9.6.1). Catalysed by nitrate reductase (cytochrome): AWC35_18640.
(2) Nitrite <=> Ammonia. Ammonia + 3 NAD+ + 2 H2O <=> Nitrite + 3 NADH + 3 H+ (R00787, EC 1.7.1.15, 1.7.1.4). Catalysed by nitrite reductase [NAD(P)H]: AWC35_22165; nitrite reductase (NADH) large subunit: AWC35_12885; nitrite reductase (NADH) small subunit: nirD (AWC35_12880).

Phosphate acetyltransferase-acetate kinase pathway, acetyl-CoA => acetate (module M00579, complete in this genome)
(1) Acetyl-CoA <=> Acetyl phosphate. Acetyl-CoA + Orthophosphate <=> CoA + Acetyl phosphate (R00230, EC 2.3.1.8). Catalysed by phosphate acetyltransferase: AWC35_19695; putative phosphotransacetylase: AWC35_20610.
(2) Acetyl phosphate <=> Acetate. ATP + Acetate <=> ADP + Acetyl phosphate (R00315, EC 2.7.2.1). Catalysed by acetate kinase: AWC35_19700.

CAM (Crassulacean acid metabolism), dark (module M00168, complete in this genome)
(1) Phosphoenolpyruvate + CO2 <=> Oxaloacetate. Orthophosphate + Oxaloacetate <=> H2O + Phosphoenolpyruvate + CO2 (R00345, EC 4.1.1.31). Catalysed by phosphoenolpyruvate carboxylase: AWC35_12210.
(2) Oxaloacetate <=> (S)-Malate. (S)-Malate + NAD+ <=> Oxaloacetate + NADH + H+ (R00342, EC 1.1.1.37). Catalysed by malate dehydrogenase: AWC35_09270.

Reductive pentose phosphate cycle (Calvin cycle) (module M00165, partly present)
(1) CO2 + D-Ribulose 1,5-bisphosphate <=> 3-Phospho-D-glycerate. Reaction R00024. No gene is listed for this step.
(2) 3-Phospho-D-glycerate <=> 3-Phospho-D-glyceroyl phosphate. ATP + 3-Phospho-D-glycerate <=> ADP + 3-Phospho-D-glyceroyl phosphate (R01512, EC 2.7.2.3). Catalysed by phosphoglycerate kinase: AWC35_16125.
(3) 3-Phospho-D-glyceroyl phosphate <=> D-Glyceraldehyde 3-phosphate. D-Glyceraldehyde 3-phosphate + Orthophosphate + NAD+ <=> 3-Phospho-D-glyceroyl phosphate + NADH + H+ (R01061, EC 1.2.1.12). Catalysed by glyceraldehyde 3-phosphate dehydrogenase (phosphorylating): AWC35_00150.
(4) D-Glyceraldehyde 3-phosphate <=> Glycerone phosphate (R01015, EC 5.3.1.1). Catalysed by triosephosphate isomerase (TIM): AWC35_12100.
(5) D-Glyceraldehyde 3-phosphate + Glycerone phosphate <=> D-Fructose 1,6-bisphosphate. D-Fructose 1,6-bisphosphate <=> Glycerone phosphate + D-Glyceraldehyde 3-phosphate (R01068, EC 4.1.2.13). Catalysed by fructose-bisphosphate aldolase, class II: AWC35_01840, AWC35_14490, AWC35_14495, AWC35_14635, AWC35_16130; fructose-bisphosphate aldolase, class I: AWC35_18325.
(6) D-Fructose 1,6-bisphosphate <=> D-Fructose 6-phosphate. D-Fructose 1,6-bisphosphate + H2O <=> D-Fructose 6-phosphate + Orthophosphate (R00762, EC 3.1.3.11). Catalysed by fructose-1,6-bisphosphatase II: AWC35_12120; fructose-1,6-bisphosphatase I: AWC35_09290.
(7) D-Fructose 6-phosphate + D-Glyceraldehyde 3-phosphate <=> D-Erythrose 4-phosphate + D-Xylulose 5-phosphate. Reaction R01067 (AWC35_02100, AWC35_02105, AWC35_16100, AWC35_18660, AWC35_18705, AWC35_19685, AWC35_19690), as in step 8 of module M00004.
(8) D-Erythrose 4-phosphate + Glycerone phosphate <=> Sedoheptulose 1,7-bisphosphate. Sedoheptulose 1,7-bisphosphate <=> Glycerone phosphate + D-Erythrose 4-phosphate (R01829, EC 4.1.2.13). Catalysed by fructose-bisphosphate aldolase, class II: AWC35_01840, AWC35_14490, AWC35_14495, AWC35_14635, AWC35_16130; fructose-bisphosphate aldolase, class I: AWC35_18325.
(9) From the product of step 7: D-Erythrose 4-phosphate + D-Fructose 6-phosphate <=> Sedoheptulose 7-phosphate + D-Glyceraldehyde 3-phosphate. Reaction R08575 (AWC35_08825, AWC35_12625, AWC35_18665, AWC35_18710), as in step 7 of module M00004.
(10) From the product of step 8: Sedoheptulose 1,7-bisphosphate <=> Sedoheptulose 7-phosphate. Reaction R01845. No gene is listed for this step.
(11) Sedoheptulose 7-phosphate + D-Glyceraldehyde 3-phosphate <=> D-Ribose 5-phosphate + D-Xylulose 5-phosphate. Reaction R01641 (AWC35_02100, AWC35_02105, AWC35_16100, AWC35_18660, AWC35_18705, AWC35_19685, AWC35_19690), as in step 6 of module M00004.
(12) D-Ribose 5-phosphate <=> D-Ribulose 5-phosphate. Reaction R01056 (AWC35_16160, AWC35_06880, AWC35_18670), as in step 5 of module M00004.
(13) From the product of step 11: D-Xylulose 5-phosphate <=> D-Ribulose 5-phosphate. Reaction R01529 (AWC35_12855), as in step 4 of module M00004.
(14) D-Ribulose 5-phosphate <=> D-Ribulose 1,5-bisphosphate. ATP + D-Ribulose 5-phosphate <=> ADP + D-Ribulose 1,5-bisphosphate (R01523, EC 2.7.1.19). Catalysed by phosphoribulokinase: AWC35_12940.

Reductive citrate cycle (Arnon-Buchanan cycle) (module M00173, partly present)
(1) Acetyl-CoA <=> Pyruvate. 2 Reduced ferredoxin + Acetyl-CoA + CO2 + 2 H+ <=> 2 Oxidized ferredoxin + Pyruvate + CoA (R01196, EC 1.2.7.1). Catalysed by pyruvate-ferredoxin/flavodoxin oxidoreductase: AWC35_24190. Alternatively: Pyruvate + CoA + Oxidized flavodoxin <=> Acetyl-CoA + CO2 + Reduced flavodoxin (R10866, EC 1.2.8.1). Catalysed by pyruvate-ferredoxin/flavodoxin oxidoreductase: AWC35_24190.
(2) Pyruvate <=> Phosphoenolpyruvate. ATP + Pyruvate + H2O <=> AMP + Phosphoenolpyruvate + Orthophosphate (R00199, EC 2.7.9.2). Catalysed by pyruvate, water dikinase: AWC35_23045.
(3) Phosphoenolpyruvate <=> Oxaloacetate. Reaction R00345 (AWC35_12210), as in step 1 of module M00168.
(4) Oxaloacetate <=> (S)-Malate. Reaction R00342 (AWC35_09270), as in step 2 of module M00168.
(5) (S)-Malate <=> Fumarate. (S)-Malate <=> Fumarate + H2O (R01082, EC 4.2.1.2). Catalysed by fumarate hydratase, class I: AWC35_15075, AWC35_15845; fumarate hydratase, class II: fumC (AWC35_23440).
(6) Fumarate <=> Succinate. Quinone + Succinate <=> Hydroquinone + Fumarate (R02164, EC 1.3.5.1). Catalysed by succinate dehydrogenase flavoprotein subunit: sdhA (AWC35_05435); succinate dehydrogenase iron-sulfur subunit: sdhB (AWC35_05430); succinate dehydrogenase cytochrome b subunit: AWC35_05445; succinate dehydrogenase membrane anchor subunit: sdhD (AWC35_05440); succinate dehydrogenase flavoprotein subunit: AWC35_13385; succinate dehydrogenase iron-sulfur subunit: AWC35_13380; succinate dehydrogenase subunit C: AWC35_13375; succinate dehydrogenase subunit D: AWC35_13370.
(7) Succinate <=> Succinyl-CoA. ATP + Succinate + CoA <=> ADP + Orthophosphate + Succinyl-CoA (R00405, EC 6.2.1.5). Catalysed by succinyl-CoA synthetase alpha subunit: AWC35_05410, AWC35_19095; succinyl-CoA synthetase beta subunit: sucC (AWC35_05415), AWC35_19090.
(8) Succinyl-CoA <=> 2-Oxoglutarate. Reaction R01197. No gene is listed for this step.
(9) 2-Oxoglutarate <=> Isocitrate. Isocitrate + NADP+ <=> 2-Oxoglutarate + CO2 + NADPH + H+ (R00267, EC 1.1.1.42). Catalysed by isocitrate dehydrogenase: AWC35_00830.
(10) Isocitrate <=> cis-Aconitate. Isocitrate <=> cis-Aconitate + H2O (R01900, EC 4.2.1.3). Catalysed by aconitate hydratase: AWC35_24385; aconitate hydratase 2 / 2-methylisocitrate dehydratase: AWC35_15880.
(11) cis-Aconitate <=> Citrate. Citrate <=> cis-Aconitate + H2O (R01325, EC 4.2.1.3). Catalysed by aconitate hydratase: AWC35_24385; aconitate hydratase 2 / 2-methylisocitrate dehydratase: AWC35_15880.
(12) Citrate <=> (3S)-Citryl-CoA. Reaction R01322. No gene is listed for this step.
(13) (3S)-Citryl-CoA <=> Oxaloacetate + Acetyl-CoA. Reaction R00354. No gene is listed for this step.

Formaldehyde assimilation, serine pathway (module M00346, partly present)
(1) Glycine <=> L-Serine. 5,10-Methylenetetrahydrofolate + Glycine + H2O <=> Tetrahydrofolate + L-Serine (R00945, EC 2.1.2.1). Catalysed by glycine hydroxymethyltransferase: glyA (AWC35_03385), AWC35_17580.
(2) L-Serine <=> Hydroxypyruvate. Reaction R00588. No gene is listed for this step.
(3) Hydroxypyruvate <=> D-Glycerate. D-Glycerate + NAD+ <=> Hydroxypyruvate + NADH + H+ (R01388, EC 1.1.1.29, 1.1.1.81). Catalysed by glycerate dehydrogenase: AWC35_20700; glyoxylate/hydroxypyruvate/2-ketogluconate reductase: AWC35_11285; glyoxylate/hydroxypyruvate reductase: ghrA (AWC35_00575), AWC35_01960, AWC35_03855.
(4) D-Glycerate <=> 2-Phospho-D-glycerate. D-Glycerate + ATP <=> 2-Phospho-D-glycerate + ADP (R08572, EC 2.7.1.165). Catalysed by glycerate 2-kinase: AWC35_03270, AWC35_06175, AWC35_20725, AWC35_22945.
(5) 2-Phospho-D-glycerate <=> Phosphoenolpyruvate. 2-Phospho-D-glycerate <=> Phosphoenolpyruvate + H2O (R00658, EC 4.2.1.11). Catalysed by enolase 1/2/3: eno (AWC35_08360).
(6) Phosphoenolpyruvate <=> Oxaloacetate. Reaction R00345 (AWC35_12210), as in step 1 of module M00168.
(7) Oxaloacetate <=> (S)-Malate. Reaction R00342 (AWC35_09270), as in step 2 of module M00168.
(8) (S)-Malate <=> L-Malyl-CoA. Reaction R01256. No gene is listed for this step.
(9) L-Malyl-CoA <=> Glyoxylate. Reaction R00473. No gene is listed for this step.
(10) Glyoxylate <=> Glycine. Reaction R00588. No gene is listed for this step.

Lysine degradation, bacteria, L-lysine => succinate (module M00956, partly present)
(1) L-Lysine <=> Cadaverine. L-Lysine <=> Cadaverine + CO2 (R00462, EC 4.1.1.18). Catalysed by lysine decarboxylase: AWC35_16875.
(2) Cadaverine <=> 5-Aminopentanal. Cadaverine + 2-Oxoglutarate <=> 5-Aminopentanal + L-Glutamate (R12214, EC 2.6.1.82). Catalysed by putrescine aminotransferase: AWC35_03465.
(3) 5-Aminopentanal <=> 5-Aminopentanoate. 5-Aminopentanal + NAD+ + H2O <=> 5-Aminopentanoate + NADH + H+ (R12215, EC 1.2.1.19). Catalysed by aminobutyraldehyde dehydrogenase: AWC35_17535, AWC35_17560.
(4) 5-Aminopentanoate <=> 5-Oxopentanoate. 5-Aminopentanoate + 2-Oxoglutarate <=> 5-Oxopentanoate + L-Glutamate (R02274, EC 2.6.1.48). Catalysed by 4-aminobutyrate aminotransferase / (S)-3-amino-2-methylpropionate transaminase / 5-aminovalerate transaminase: AWC35_03850.
(5) 5-Oxopentanoate <=> Glutarate. 5-Oxopentanoate + NAD+ + H2O <=> Glutarate + NADH + H+ (R02401, EC 1.2.1.20). Catalysed by succinate-semialdehyde dehydrogenase / glutarate-semialdehyde dehydrogenase: AWC35_03485, AWC35_14455, gabD (AWC35_15040).
(6) Glutarate + 2-Oxoglutarate <=> (S)-2-Hydroxyglutarate + Succinate. Reaction R12216. No gene is listed for this step.
(7) (S)-2-Hydroxyglutarate <=> 2-Oxoglutarate. Reaction R12217. No gene is listed for this step.

Galacturonate degradation, bacteria, galacturonate => pyruvate + glyceraldehyde-3P (module M00631, partly present)
(1) D-Galacturonate <=> D-Tagaturonate (R01983, EC 5.3.1.12). Catalysed by glucuronate isomerase: AWC35_00585.
(2) D-Tagaturonate <=> D-Altronate. Reaction R02555. No gene is listed for this step.
(3) D-Altronate <=> 2-Dehydro-3-deoxy-D-gluconate. Reaction R01540. No gene is listed for this step.
(4) 2-Dehydro-3-deoxy-D-gluconate <=> 2-Dehydro-3-deoxy-6-phospho-D-gluconate. ATP + 2-Dehydro-3-deoxy-D-gluconate <=> ADP + 2-Dehydro-3-deoxy-6-phospho-D-gluconate (R01541, EC 2.7.1.45). Catalysed by 2-dehydro-3-deoxygluconokinase: AWC35_11275, AWC35_12380.
(5) 2-Dehydro-3-deoxy-6-phospho-D-gluconate <=> Pyruvate + D-Glyceraldehyde 3-phosphate. Reaction R05605 (AWC35_00400, AWC35_13415), as in step 4 of module M00008.

Further reactions
Acetyl-CoA <=> Malonyl-CoA. ATP + Acetyl-CoA + HCO3- <=> ADP + Orthophosphate + Malonyl-CoA (R00742, EC 6.4.1.2). Catalysed by acetyl-CoA carboxylase, biotin carboxylase subunit: AWC35_13895; acetyl-CoA carboxylase carboxyl transferase subunit alpha: AWC35_16870; acetyl-CoA carboxylase carboxyl transferase subunit beta: AWC35_19590; acetyl-CoA carboxylase biotin carboxyl carrier protein: AWC35_13900, AWC35_23675.
3-Hydroxypropionyl-CoA <=> Propenoyl-CoA. 3-Hydroxypropionyl-CoA <=> Propenoyl-CoA + H2O (R03045, EC 4.2.1.17). Catalysed by 3-hydroxyacyl-CoA dehydrogenase / enoyl-CoA hydratase / 3-hydroxybutyryl-CoA epimerase: fadJ (AWC35_19465); 3-hydroxyacyl-CoA dehydrogenase / enoyl-CoA hydratase / 3-hydroxybutyryl-CoA epimerase / enoyl-CoA isomerase: fadB (AWC35_10225).
Crotonoyl-CoA <=> (S)-3-Hydroxybutanoyl-CoA. (S)-3-Hydroxybutanoyl-CoA <=> Crotonoyl-CoA + H2O (R03026, EC 4.2.1.17). Catalysed by 3-hydroxyacyl-CoA dehydrogenase / enoyl-CoA hydratase / 3-hydroxybutyryl-CoA epimerase: fadJ; 3-hydroxyacyl-CoA dehydrogenase / enoyl-CoA hydratase / 3-hydroxybutyryl-CoA epimerase / enoyl-CoA isomerase: fadB.
(S)-3-Hydroxybutanoyl-CoA <=> Acetoacetyl-CoA. (S)-3-Hydroxybutanoyl-CoA + NAD+ <=> Acetoacetyl-CoA + NADH + H+ (R01975, EC 1.1.1.35). Catalysed by 3-hydroxyacyl-CoA dehydrogenase / enoyl-CoA hydratase / 3-hydroxybutyryl-CoA epimerase: fadJ; 3-hydroxyacyl-CoA dehydrogenase / enoyl-CoA hydratase / 3-hydroxybutyryl-CoA epimerase / enoyl-CoA isomerase: fadB.
Acetoacetyl-CoA <=> Acetyl-CoA. 2 Acetyl-CoA <=> CoA + Acetoacetyl-CoA (R00238, EC 2.3.1.16, 2.3.1.9). Catalysed by acetyl-CoA C-acetyltransferase: AWC35_09670, AWC35_17985; acetyl-CoA acyltransferase: fadA (AWC35_10230), AWC35_17965, AWC35_19460.
2-Hydroxymuconate <=> gamma-Oxalocrotonate (R03966, EC 5.3.2.6). Catalysed by 4-oxalocrotonate tautomerase: AWC35_12385.
2-Hydroxy-2,4-pentadienoate <=> 4-Hydroxy-2-oxopentanoate. 2-Hydroxy-2,4-pentadienoate + H2O <=> 4-Hydroxy-2-oxopentanoate (R02601, EC 4.2.1.80). Catalysed by 2-keto-4-pentenoate hydratase: AWC35_01785.
Acetaldehyde <=> Acetyl-CoA. Acetaldehyde + CoA + NAD+ <=> Acetyl-CoA + NADH + H+ (R00228, EC 1.2.1.10). Catalysed by acetaldehyde dehydrogenase / alcohol dehydrogenase: AWC35_00025.
2-Hydroxy-5-methyl-cis,cis-muconate <=> 2-Oxo-5-methyl-cis-muconate (R05389, EC 5.3.2.6). Catalysed by 4-oxalocrotonate tautomerase: AWC35_12385.
Oxaloacetate + Acetyl-CoA <=> Citrate. Citrate + CoA <=> Acetyl-CoA + H2O + Oxaloacetate (R00351, EC 2.3.3.1). Catalysed by citrate synthase: gltA (AWC35_05450).
Isocitrate <=> Oxalosuccinate. Isocitrate + NADP+ <=> Oxalosuccinate + NADPH + H+ (R01899, EC 1.1.1.42). Catalysed by isocitrate dehydrogenase: AWC35_00830.
Oxalosuccinate <=> 2-Oxoglutarate. Oxalosuccinate <=> 2-Oxoglutarate + CO2 (R00268, EC 1.1.1.42). Catalysed by isocitrate dehydrogenase: AWC35_00830.
2-Oxoglutarate <=> L-Glutamate. L-Glutamate + NADP+ + H2O <=> 2-Oxoglutarate + Ammonia + NADPH + H+ (R00248, EC 1.4.1.13). Catalysed by glutamate synthase (NADPH) large chain: gltB (AWC35_14855), AWC35_15590; glutamate synthase (NADPH) small chain: AWC35_14850.
L-Lysine <=> D-Lysine (R00460, EC 5.1.1.10). Catalysed by amino-acid racemase: AWC35_19145; amino-acid racemase: AWC35_02940.
4-Methylbenzyl alcohol <=> p-Tolualdehyde. 4-Methylbenzyl alcohol + NAD+ <=> p-Tolualdehyde + NADH + H+ (R05282, EC 1.1.1.90). Catalysed by aryl-alcohol dehydrogenase: AWC35_04750.
2-Methylbenzyl alcohol <=> 2-Methylbenzaldehyde. 2-Methylbenzyl alcohol + NAD+ <=> 2-Methylbenzaldehyde + NADH + H+ (R05348, EC 1.1.1.90). Catalysed by aryl-alcohol dehydrogenase: AWC35_04750.
3-Methylbenzyl alcohol <=> 3-Methylbenzaldehyde. 3-Methylbenzyl alcohol + NAD+ <=> 3-Methylbenzaldehyde + NADH + H+ (R05347, EC 1.1.1.90). Catalysed by aryl-alcohol dehydrogenase: AWC35_04750.
5-Carboxy-2-pentenoyl-CoA <=> (3S)-3-Hydroxyadipyl-CoA. 5-Carboxy-2-pentenoyl-CoA + H2O <=> (3S)-3-Hydroxyadipyl-CoA (R06942, EC 4.2.1.17). Catalysed by 3-hydroxyacyl-CoA dehydrogenase / enoyl-CoA hydratase / 3-hydroxybutyryl-CoA epimerase: fadJ; 3-hydroxyacyl-CoA dehydrogenase / enoyl-CoA hydratase / 3-hydroxybutyryl-CoA epimerase / enoyl-CoA isomerase: fadB.
(3S)-3-Hydroxyadipyl-CoA <=> 3-Oxoadipyl-CoA. (3S)-3-Hydroxyadipyl-CoA + NAD+ <=> 3-Oxoadipyl-CoA + NADH + H+ (R06941, EC 1.1.1.35). Catalysed by 3-hydroxyacyl-CoA dehydrogenase / enoyl-CoA hydratase / 3-hydroxybutyryl-CoA epimerase: fadJ; 3-hydroxyacyl-CoA dehydrogenase / enoyl-CoA hydratase / 3-hydroxybutyryl-CoA epimerase / enoyl-CoA isomerase: fadB.
3-Oxoadipyl-CoA <=> Succinyl-CoA. Succinyl-CoA + Acetyl-CoA <=> CoA + 3-Oxoadipyl-CoA (R00829, EC 2.3.1.16). Catalysed by acetyl-CoA acyltransferase: fadA, AWC35_17965, AWC35_19460.
Acetate <=> Acetyl-CoA. ATP + Acetate + CoA <=> AMP + Diphosphate + Acetyl-CoA (R00235, EC 6.2.1.1). Catalysed by acetyl-CoA synthetase: AWC35_09740.
10-Formyltetrahydrofolate <=> 5,10-Methenyltetrahydrofolate. 5,10-Methenyltetrahydrofolate + H2O <=> 10-Formyltetrahydrofolate + H+ (R01655, EC 3.5.4.9). Catalysed by methylenetetrahydrofolate dehydrogenase (NADP+) / methenyltetrahydrofolate cyclohydrolase: AWC35_06055.
5,10-Methenyltetrahydrofolate <=> 5,10-Methylenetetrahydrofolate. 5,10-Methylenetetrahydrofolate + NADP+ <=> 5,10-Methenyltetrahydrofolate + NADPH (R01220, EC 1.5.1.5). Catalysed by methylenetetrahydrofolate dehydrogenase (NADP+) / methenyltetrahydrofolate cyclohydrolase: AWC35_06055.
5,10-Methylenetetrahydrofolate <=> 5-Methyltetrahydrofolate. 5-Methyltetrahydrofolate + NAD+ <=> 5,10-Methylenetetrahydrofolate + NADH + H+ (R07168, EC 1.5.1.54). Catalysed by methylenetetrahydrofolate reductase (NADH): metF (AWC35_12195).
(2R)-3-Sulfolactate <=> 3-Sulfopyruvate. (2R)-3-Sulfolactate + NAD+ <=> 3-Sulfopyruvate + NADH + H+ (R07136, EC 1.1.1.37). Catalysed by malate dehydrogenase: AWC35_09270.
L-Aspartate <=> 4-Phospho-L-aspartate. ATP + L-Aspartate <=> ADP + 4-Phospho-L-aspartate (R00480, EC 2.7.2.4). Catalysed by aspartate kinase: AWC35_13485; bifunctional aspartokinase / homoserine dehydrogenase 1: thrA (AWC35_08845); bifunctional aspartokinase / homoserine dehydrogenase 2: metL (AWC35_12190).
4-Phospho-L-aspartate <=> L-Aspartate 4-semialdehyde. L-Aspartate 4-semialdehyde + Orthophosphate + NADP+ <=> 4-Phospho-L-aspartate + NADPH + H+ (R02291, EC 1.2.1.11). Catalysed by aspartate-semialdehyde dehydrogenase: AWC35_12575.
3-Oxopropanoate <=> Acetyl-CoA. 3-Oxopropanoate + CoA + NAD+ <=> Acetyl-CoA + CO2 + NADH + H+ (R00705, EC 1.2.1.18, 1.2.1.27). Catalysed by malonate-semialdehyde dehydrogenase (acetylating) / methylmalonate-semialdehyde dehydrogenase: AWC35_02255, AWC35_19230.
3-Oxopropanoate <=> Acetyl-CoA. 3-Oxopropanoate + CoA + NADP+ <=> Acetyl-CoA + CO2 + NADPH + H+ (R00706, EC 1.2.1.18). Catalysed by malonate-semialdehyde dehydrogenase (acetylating) / methylmalonate-semialdehyde dehydrogenase: AWC35_02255, AWC35_19230.
D-Fructose 6-phosphate <=> D-Fructose 1,6-bisphosphate. ATP + D-Fructose 6-phosphate <=> ADP + D-Fructose 1,6-bisphosphate (R00756, EC 2.7.1.11). Catalysed by 6-phosphofructokinase 1: AWC35_09530, AWC35_12090.
Oxaloacetate <=> Phosphoenolpyruvate. ATP + Oxaloacetate <=> ADP + Phosphoenolpyruvate + CO2 (R00341, EC 4.1.1.49). Catalysed by phosphoenolpyruvate carboxykinase (ATP): AWC35_12775.
(S)-Malate <=> Pyruvate + CO2. (S)-Malate + NADP+ <=> Pyruvate + CO2 + NADPH + H+ (R00216, EC 1.1.1.40). Catalysed by malate dehydrogenase (oxaloacetate-decarboxylating)(NADP+): AWC35_18720.
2-Oxo-2,3-dihydrofuran-5-acetate <=> 3-Oxoadipate. 2-Oxo-2,3-dihydrofuran-5-acetate + H2O <=> 3-Oxoadipate (R02991, EC 3.1.1.24). Catalysed by 3-oxoadipate enol-lactonase: AWC35_05910.
Benzyl alcohol <=> Benzaldehyde. Benzyl alcohol + NAD+ <=> Benzaldehyde + NADH + H+ (R01763, EC 1.1.1.90). Catalysed by aryl-alcohol dehydrogenase: AWC35_04750.
Nitrite <=> Ammonia. Ammonia + 3 NADP+ + 2 H2O <=> Nitrite + 3 NADPH + 3 H+ (R00789, EC 1.7.1.4). Catalysed by nitrite reductase [NAD(P)H]: AWC35_22165.
Thiosulfate <=> Tetrathionate. 2 Thiosulfate + 2 Ferricytochrome c <=> Tetrathionate + 2 Ferrocytochrome c (R00029, EC 1.8.2.2). Catalysed by thiosulfate dehydrogenase: AWC35_17570.
(Z)-But-2-ene-1,2,3-tricarboxylate <=> (2S,3R)-3-Hydroxybutane-1,2,3-tricarboxylate. (2S,3R)-3-Hydroxybutane-1,2,3-tricarboxylate <=> (Z)-But-2-ene-1,2,3-tricarboxylate + H2O (R04425, EC 4.2.1.99). Catalysed by aconitate hydratase 2 / 2-methylisocitrate dehydratase: AWC35_15880; aconitate hydratase A / 2-methylisocitrate dehydratase: AWC35_24385.
Acetaldehyde <=> Acetate. Acetaldehyde + NAD+ + H2O <=> Acetate + NADH + H+ (R00710, EC 1.2.1.3). Catalysed by aldehyde dehydrogenase (NAD+): AWC35_03900, AWC35_08235.
Acetaldehyde <=> Acetate. Acetaldehyde + NADP+ + H2O <=> Acetate + NADPH + H+ (R00711, EC 1.2.1.-). Catalysed by aldehyde dehydrogenase: AWC35_02510, AWC35_11065.
Ethylene glycol <=> Glycolaldehyde. Ethylene glycol + NAD+ <=> Glycolaldehyde + NADH + H+ (R01781, EC 1.1.1.77). Catalysed by lactaldehyde reductase: AWC35_09855.
Glycolaldehyde <=> Glycolate. Glycolaldehyde + NAD+ + H2O <=> Glycolate + NADH + H+ (R01333, EC 1.2.1.21). Catalysed by lactaldehyde dehydrogenase / glycolaldehyde dehydrogenase: AWC35_02220.
Glycolate <=> Glyoxylate. Glycolate + NADP+ <=> Glyoxylate + NADPH + H+ (R00465, EC 1.1.1.79). Catalysed by glyoxylate/hydroxypyruvate/2-ketogluconate reductase: AWC35_11285; glyoxylate/hydroxypyruvate reductase: ghrA, AWC35_01960, AWC35_03855.
Glycolate <=> Glyoxylate. Glycolate + NAD+ <=> Glyoxylate + NADH + H+ (R00717, EC 1.1.1.29). Catalysed by glycerate dehydrogenase: AWC35_20700.
(S)-Malate <=> Glyoxylate. (S)-Malate + CoA <=> Acetyl-CoA + H2O + Glyoxylate (R00472, EC 2.3.3.9). Catalysed by malate synthase: AWC35_13400.
Pyruvate <=> Phosphoenolpyruvate. ATP + Pyruvate <=> ADP + Phosphoenolpyruvate (R00200, EC 2.7.1.40). Catalysed by pyruvate kinase: AWC35_00415, AWC35_23115.
Pyruvate <=> Acetyl-CoA. Pyruvate + CoA + NAD+ <=> Acetyl-CoA + CO2 + NADH + H+ (R00209, EC 1.2.1.104). Catalysed by pyruvate dehydrogenase E1 component: aceE (AWC35_15860); dihydrolipoyl dehydrogenase: AWC35_15870, AWC35_19085; pyruvate dehydrogenase E2 component (dihydrolipoyllysine-residue acetyltransferase): AWC35_01295, aceF (AWC35_15865).
Pyruvate <=> Acetyl-CoA. Acetyl-CoA + Formate <=> CoA + Pyruvate (R00212, EC 2.3.1.54). Catalysed by formate C-acetyltransferase: AWC35_20155.
Pyruvate + Succinate semialdehyde <=> 2,4-Dihydroxyhept-2-enedioate. Succinate semialdehyde + Pyruvate <=> 2,4-Dihydroxyhept-2-enedioate (R01647, EC 4.1.2.52). Catalysed by 4-hydroxy-2-oxoheptanedioate aldolase: AWC35_10580, AWC35_14450.
Succinate semialdehyde <=> Succinate. Succinate semialdehyde + NAD+ + H2O <=> Succinate + NADH + H+ (R00713, EC 1.2.1.16). Catalysed by succinate-semialdehyde dehydrogenase / glutarate-semialdehyde dehydrogenase: AWC35_03485, AWC35_14455, gabD.
Succinate semialdehyde <=> Succinate. Succinate semialdehyde + NADP+ + H2O <=> Succinate + NADPH + H+ (R00714, EC 1.2.1.16, 1.2.1.79). Catalysed by succinate-semialdehyde dehydrogenase / glutarate-semialdehyde dehydrogenase: AWC35_03485, AWC35_14455, gabD.
L-Glutamate <=> L-Glutamine. 2 L-Glutamate + NADP+ <=> L-Glutamine + 2-Oxoglutarate + NADPH + H+ (R00114, EC 1.4.1.13). Catalysed by glutamate synthase (NADPH) large chain: gltB, AWC35_15590; glutamate synthase (NADPH) small chain: AWC35_14850.
2-Oxoglutarate <=> Succinyl-CoA. 2-Oxoglutarate + CoA + NAD+ <=> Succinyl-CoA + CO2 + NADH + H+ (R08549, EC 1.2.1.105). Catalysed by 2-oxoglutarate dehydrogenase E1 component: AWC35_05425, sucA (AWC35_19075); dihydrolipoyl dehydrogenase: AWC35_15870, AWC35_19085; 2-oxoglutarate dehydrogenase E2 component (dihydrolipoamide succinyltransferase): AWC35_05420, AWC35_19080.
4-Aminobutanoate <=> Succinate semialdehyde. 4-Aminobutanoate + 2-Oxoglutarate <=> Succinate semialdehyde + L-Glutamate (R01648, EC 2.6.1.19). Catalysed by 4-aminobutyrate aminotransferase: AWC35_15035; 4-aminobutyrate aminotransferase / (S)-3-amino-2-methylpropionate transaminase / 5-aminovalerate transaminase: AWC35_03850.
L-Glutamate <=> L-Glutamyl-tRNA(Glu). tRNA(Glu) + L-Glutamate + ATP <=> L-Glutamyl-tRNA(Glu) + Diphosphate + AMP (R05578, EC 6.1.1.17). Catalysed by glutamyl-tRNA synthetase: gltX (AWC35_19040).
L-Glutamyl-tRNA(Glu) <=> (S)-4-Amino-5-oxopentanoate. L-Glutamyl-tRNA(Glu) + NADPH + H+ <=> (S)-4-Amino-5-oxopentanoate + tRNA(Glu) + NADP+ (R04109, EC 1.2.1.70). Catalysed by glutamyl-tRNA reductase: hemA (AWC35_00655).
(S)-4-Amino-5-oxopentanoate <=> 5-Aminolevulinate. 5-Aminolevulinate <=> (S)-4-Amino-5-oxopentanoate (R02272, EC 5.4.3.8). Catalysed by glutamate-1-semialdehyde 2,1-aminomutase: AWC35_08415.
5-Aminolevulinate <=> Porphobilinogen. 2 5-Aminolevulinate <=> Porphobilinogen + 2 H2O (R00036, EC 4.2.1.24). Catalysed by porphobilinogen synthase: AWC35_10250.
Porphobilinogen <=> Hydroxymethylbilane. 4 Porphobilinogen + H2O <=> Hydroxymethylbilane + 4 Ammonia (R00084, EC 2.5.1.61). Catalysed by hydroxymethylbilane synthase: hemC (AWC35_10690).
Hydroxymethylbilane <=> Uroporphyrinogen III. Hydroxymethylbilane <=> Uroporphyrinogen III + H2O (R03165, EC 4.2.1.75). Catalysed by uroporphyrinogen-III synthase: hemD (AWC35_10695).
Uroporphyrinogen III <=> Precorrin 2. 2 S-Adenosyl-L-methionine + Uroporphyrinogen III <=> 2 S-Adenosyl-L-homocysteine + Precorrin 2 (R03194, EC 2.1.1.107). Catalysed by uroporphyrin-III C-methyltransferase / precorrin-2 dehydrogenase / sirohydrochlorin ferrochelatase: AWC35_08320, cysG (AWC35_12870); uroporphyrin-III C-methyltransferase: AWC35_10700.
